One subsystem of SRR9274925.asm1 (Gibbons-Lab/2021_microbiome_course_data), a genome-scale metabolic model of an organism or community that the file does not name: 4 reactions.
The model file names no subsystems; reactions are grouped by the subsystem or pathway that their identifiers have in BiGG, VMH, KEGG or MetaCyc, so a group may be only a fragment of its pathway.

1. Acetamide transport, extracellular
   Acetamide [extracellular space] => Acetamide [cytosol]

2. Release of biotin across the basolatral membrane
   Biotin [cytosol] <=> Biotin [extracellular space]

3. IBTOLt
   Isobutanol [cytosol] => Isobutanol [extracellular space]

4. Transport of (R)-Pantothenate
   (R)-Pantothenate [extracellular space] <=> (R)-Pantothenate [cytosol]

Subsystem: Transport of unknown mechanism